One subsystem of 34062.31 (emmamglass/PATHGENN), a genome-scale metabolic model of Faucicola osloensis: 9 reactions and 3 genes.
The model file names no subsystems; reactions are grouped by the subsystem or pathway that their identifiers have in BiGG, VMH, KEGG or MetaCyc, so a group may be only a fragment of its pathway.
Gene identifiers with a prefix, such as dia:Dtpsy_1592, appear to be sequence matches in KEGG and can belong to other species.

- 1,3,4,6-Tetrachloro-1,4-cyclohexadiene + H2O <-> H+ + Cl- + 2,4,5-Trichloro-2,5-cyclohexadiene-1-ol in the cytosol. 1,3,4,6-Tetrachloro-1,4-cyclohexadiene chlorohydrolase (EC 3.8.1.5), encoded by dia:Dtpsy_1592.
- 2,4,5-Trichloro-2,5-cyclohexadiene-1-ol + H2O <-> 2,5-Dichloro-2,5-cyclohexadiene-1,4-diol + H+ + Cl- in the cytosol. LINB2-RXN (EC 3.8.1.5), encoded by dia:Dtpsy_1592.
- beta-BHC + H2O <-> beta-2,3,4,5,6-Pentachlorocyclohexanol + H+ + Cl- in the cytosol. beta-hexachlorocyclohexane halidohydrolase (EC 3.8.1.5), encoded by dia:Dtpsy_1592.
- H2O + beta-2,3,4,5,6-Pentachlorocyclohexanol <-> beta-2,3,5,6-Tetrachloro-1,4-cyclohexanediol + H+ + Cl- in the cytosol. beta-2,3,4,5,6-Pentachlorocyclohexanol halidohydrolase (EC 3.8.1.5), encoded by dia:Dtpsy_1592.
- trans-4-Carboxymethylenebut-2-en-4-olide + H2O <-> Maleylacetate + H+ in the cytosol. 4-carboxymethylenebut-2-en-4-olide lactonohydrolase (EC 3.1.1.45), encoded by xba:C7S18_18470 or theu:HPC62_20470.
- 4-Carboxymethylenebut-2-en-4-olide + H2O <-> H+ + Maleylacetate in the cytosol. 4-Carboxymethylenebut-2-en-4-olide lactonohydrolase (EC 3.1.1.45), encoded by xba:C7S18_18470 or theu:HPC62_20470.
- 2,5-Dichloro-carboxymethylenebut-2-en-4-olide + H2O -> 2,5-Dichloro-4-oxohex-2-enedioate + H+ in the cytosol. 4-carboxymethylenebut-2-en-4-olide lactonohydrolase (EC 3.1.1.45), encoded by xba:C7S18_18470 or theu:HPC62_20470.
- 2,3,5-Trichlorodienelactone + H2O -> 2,3,5-Trichloromaleylacetate + H+ in the cytosol. 2,3,5-trichlorodienelactone lactonohydrolase (EC 3.1.1.45), encoded by xba:C7S18_18470 or theu:HPC62_20470.
- Protoanemonin + H2O <-> cis-Acetylacrylate + H+ in the cytosol. Protoanemonin lactonohydrolase (EC 3.1.1.45), encoded by xba:C7S18_18470 or theu:HPC62_20470.

Genes: dia:Dtpsy_1592, xba:C7S18_18470, theu:HPC62_20470

Subsystem: Chlorocyclohexane and chlorobenzene degradation